A KEGG organism pathway
Organism: Ruegeria sp. AD91A (Prokaryotes > Bacteria > Alphaproteobacteria > Ruegeria)
The steps and any description are KEGG's general ones. This genome's genes are matched to them by orthology.

Reactions:
* 2-Chloroethanol => Chloroacetaldehyde. 2-Chloroethanol + 2 Ferricytochrome c <=> Chloroacetaldehyde + 2 Ferrocytochrome c + 2 H+ (R05285, EC 1.1.2.8). Catalysed by alcohol dehydrogenase (cytochrome c): D1823_19980.
* Chloroacetaldehyde => Chloroacetic acid. Chloroacetaldehyde + NAD+ + H2O <=> Chloroacetic acid + NADH + H+ (R05286, EC 1.2.1.3). Catalysed by aldehyde dehydrogenase (NAD+): D1823_16210, D1823_16370, D1823_15940.
* Chloroacetic acid => Glycolate. Chloroacetic acid + H2O <=> Glycolate + Hydrochloric acid (R05287, EC 3.8.1.2). Catalysed by 2-haloacid dehalogenase: D1823_10175, D1823_10350.
* trans-3-Chloro-2-propene-1-ol => trans-3-Chloroallyl aldehyde. trans-3-Chloro-2-propene-1-ol + NAD+ <=> trans-3-Chloroallyl aldehyde + NADH + H+ (R05233, EC 1.1.1.1). Catalysed by S-(hydroxymethyl)glutathione dehydrogenase / alcohol dehydrogenase: D1823_15730, D1823_18580; alcohol dehydrogenase, propanol-preferring: adhP (D1823_02425).
* trans-3-Chloroallyl aldehyde => trans-3-Chloroacrylic acid. trans-3-Chloroallyl aldehyde + H2O <=> trans-3-Chloroacrylic acid + 2 H+ (R05237, EC 1.2.1.3). Catalysed by aldehyde dehydrogenase (NAD+): D1823_16210, D1823_16370, D1823_15940.
* cis-3-Chloro-2-propene-1-ol => cis-3-Chloroallyl aldehyde. cis-3-Chloro-2-propene-1-ol + NAD+ <=> cis-3-Chloroallyl aldehyde + NADH + H+ (R05234, EC 1.1.1.1). Catalysed by S-(hydroxymethyl)glutathione dehydrogenase / alcohol dehydrogenase: D1823_15730, D1823_18580; alcohol dehydrogenase, propanol-preferring: adhP.
* cis-3-Chloroallyl aldehyde => cis-3-Chloroacrylic acid. cis-3-Chloroallyl aldehyde + H2O <=> cis-3-Chloroacrylic acid + 2 H+ (R05238, EC 1.2.1.3). Catalysed by aldehyde dehydrogenase (NAD+): D1823_16210, D1823_16370, D1823_15940.

The pathway described above: Chloroalkane and chloroalkene degradation - Ruegeria sp. AD91A
KEGG pathway rua00625
Class: Metabolism > Xenobiotics biodegradation and metabolism
